One subsystem of The Consensus Genome-Scale Metabolic Model of Yeast (hongzhonglu/digital_cell_course), a genome-scale metabolic model of Saccharomyces cerevisiae S288C: 24 reactions and 41 genes.

reaction | equation | compartment | EC | gene rule | PMID
mitochondrial alcohol dehydrogenase | acetaldehyde + H+ + NADH → ethanol + NAD | mitochondrion | 1.1.1.1 | ADH4 or ADH3 | 12499363
aldehyde dehydrogenase (acetylaldehyde, NAD) | acetaldehyde + H2O + NAD → acetate + 2 H+ + NADH | mitochondrion | 1.2.1.5 | ALD4 | 15256563
D-fructose 1-phosphate D-glyceraldehyde-3-phosphate-lyase | D-fructose 1-phosphate ⇌ D-glyceraldehyde + dihydroxyacetone phosphate | cytoplasm | 4.1.2.13 | FBA1 | -
fructose-bisphosphate aldolase | D-fructose 1,6-bisphosphate ⇌ dihydroxyacetone phosphate + glyceraldehyde 3-phosphate | cytoplasm | 4.1.2.13 | FBA1 | 8435847
sedoheptulose 1,7-bisphosphate D-glyceraldehyde-3-phosphate-lyase | sedoheptulose 1,7-bisphosphate ⇌ D-erythrose 4-phosphate + dihydroxyacetone phosphate | cytoplasm | 4.1.2.13 | FBA1 | -
triose-phosphate isomerase | dihydroxyacetone phosphate ⇌ glyceraldehyde 3-phosphate | cytoplasm | 5.3.1.1 | TPI1 | 6759603
glyceraldehyde-3-phosphate dehydrogenase | glyceraldehyde 3-phosphate + NAD + phosphate ⇌ 1,3-bisphospho-D-glycerate + H+ + NADH | cytoplasm | 1.2.1.12 | TDH3 or TDH1 or TDH2 | 3905788
diphosphoglyceromutase | 1,3-bisphospho-D-glycerate ⇌ 2,3-bisphospho-D-glyceric acid + H+ | cytoplasm | 5.4.2.11 | GPM1 | 6313356
phosphoglycerate kinase | 1,3-bisphospho-D-glycerate + ADP ⇌ 3-phosphonato-D-glycerate(3-) + ATP | cytoplasm | 2.7.2.3 | PGK1 | 6347186
phosphoglycerate mutase | 3-phosphonato-D-glycerate(3-) ⇌ 2-phospho-D-glyceric acid | cytoplasm | 5.4.2.11 | YOR283W or GPM1 | 3033435
enolase | 2-phospho-D-glyceric acid ⇌ H2O + phosphoenolpyruvate | cytoplasm | 4.2.1.11 | ERR2 or ENO1 or ENO2 or ERR3 or ERR1 | 7520111
pyruvate kinase | ADP + H+ + phosphoenolpyruvate → ATP + pyruvate | cytoplasm | 2.7.1.40 | CDC19 or PYK2 | 6185493
pyruvate decarboxylase | H+ + pyruvate → acetaldehyde + carbon dioxide | cytoplasm | 4.1.1.-, 4.1.1.1, 4.1.1.43, 4.1.1.74 | PDC6 or PDC1 or PDC5 | -
aldehyde dehydrogenase (acetaldehyde, NADP) | acetaldehyde + H2O + NADP(+) → acetate + 2 H+ + NADPH | cytoplasm | 1.2.1.4 | ALD6 | 15256563
pyruvate decarboxylase (acetoin-forming) | acetaldehyde + H+ + pyruvate → (R)-acetoin + carbon dioxide | cytoplasm | 4.1.1.-, 4.1.1.1, 4.1.1.43, 4.1.1.74 | PDC6 or PDC1 or PDC5 | 12902239
alcohol dehydrogenase, (acetaldehyde to ethanol) | acetaldehyde + H+ + NADH → ethanol + NAD | cytoplasm | 1.1.1.1 | ADH5 or ADH1 | 12499363
acetaldehyde dehydrogenase | acetaldehyde + H2O + NAD → acetate + 2 H+ + NADH | cytoplasm | 1.2.1.3 | HFD1 or ALD2 or ALD5 or ALD4 | -
hexokinase (D-fructose:ATP) | ATP + D-fructose → ADP + D-fructose 6-phosphate + H+ | cytoplasm | 2.7.1.1 | NGK1 or HXK1 or HXK2 | -
glucose-6-phosphate isomerase | D-glucose 6-phosphate ⇌ D-fructose 6-phosphate | cytoplasm | 5.3.1.9 | PGI1 | 8435847
hexokinase (D-glucose:ATP) | ATP + D-glucose → ADP + D-glucose 6-phosphate + H+ | cytoplasm | 2.7.1.1, 2.7.1.2 | NGK1 or GLK1 or HXK1 or HXK2 or EMI2 | 6394965
hexokinase (D-mannose:ATP) | ATP + D-mannose → ADP + D-mannose 6-phosphate + H+ | cytoplasm | 2.7.1.1 | NGK1 or HXK1 or HXK2 | -
pyruvate dehydrogenase | coenzyme A + NAD + pyruvate → acetyl-CoA + carbon dioxide + NADH | mitochondrion | 1.2.4.1, 1.8.1.4, 2.3.1.12 | PDB1 and PDA1 and LPD1 and PDX1 and LAT1 | 8433986
phosphofructokinase (s7p) | ATP + sedoheptulose 7-phosphate → ADP + H+ + sedoheptulose 1,7-bisphosphate | cytoplasm | 2.7.1.11 | PFK1 and PFK2 | -
sedoheptulose bisphosphatase | H2O + sedoheptulose 1,7-bisphosphate → phosphate + sedoheptulose 7-phosphate | cytoplasm | 3.1.3.37 | SHB17 | 21663798, 22672422

Subsystem: Glycolysis / gluconeogenesis